Acylglycerides metabolism in Homo sapiens
Subsystem of blankName (saracardoso/Metabolic_Models), a genome-scale metabolic model of Homo sapiens. It holds 21 reactions and 39 genes.

- chylomicron → chylomicron remnant + 77243 TAG-chylomicron pool in the extracellular. MAR00001 (EC 3.1.1.34, 3.1.1.23), encoded by MGLL or ABHD12 or SDC1 or HSPG2 or ABHD6 or LPL or GPIHBP1. PMID 3942763, 1279089, 5057882, 8728311, 16200213. Closed in the default model.
- H2O + TAG-chylomicron pool → 1,2-diacylglycerol-chylomicron pool + fatty acid-chylomicron pool in the extracellular. MAR00002 (EC 3.1.1.34), encoded by LPL.
- 1,2-diacylglycerol-chylomicron pool + H2O → 1-acylglycerol-chylomicron pool + fatty acid-chylomicron pool in the extracellular. MAR00003 (EC 3.1.1.3), encoded by PNPLA4 or LIPE or PNPLA3 or LIPG or AADAC or DAGLA or DAGLB or LIPC or CEL or PNLIP or PNPLA2 or LIPF or PNLIPRP1 or PNLIPRP3 or PNLIPRP2. PMID 11040182, 1379598, 11812220, 15224187. Closed in the default model.
- 1-acylglycerol-chylomicron pool + H2O → glycerol + fatty acid-chylomicron pool in the cytosol. MAR00005 (EC 3.1.1.23), encoded by MGLL or ABHD12 or ABHD6. PMID 2318975, 15272052, 8526865, 889853, 9341166. Closed in the default model.
- FAD + sn-glycerol-3-phosphate → DHAP + FADH2 in the mitochondria. MAR00449 (EC 1.1.5.3), encoded by GPD2. PMID 7821823, 8687421, 8163052.
- 1,2-diacylglycerol-LD-PI pool + H2O → 1-acylglycerol-LD-PI pool + H+ + fatty acid pool in the cytosol. MAR00668 (EC 3.1.1.3), encoded by PNPLA4 or LIPE or PNPLA3 or LIPG or AADAC or DAGLA or DAGLB or LIPC or CEL or PNLIP or PNPLA2 or LIPF or PNLIPRP1 or PNLIPRP3 or PNLIPRP2. PMID 11812220, 15224187.
- 1-acylglycerol-LD-PI pool + H2O → glycerol + H+ + fatty acid pool in the cytosol. MAR00683 (EC 3.1.1.23), encoded by MGLL or ABHD12 or ABHD6. PMID 15272052, 8526865, 889853, 9341166. Closed in the default model.
- 1,2-diacylglycerol-LD-PC pool + H2O → 1-acylglycerol-LD-PC pool + H+ + fatty acid pool in the cytosol. MAR00669 (EC 3.1.1.3), encoded by PNPLA4 or LIPE or PNPLA3 or LIPG or AADAC or DAGLA or DAGLB or LIPC or CEL or PNLIP or PNPLA2 or LIPF or PNLIPRP1 or PNLIPRP3 or PNLIPRP2. PMID 11812220, 15224187.
- 1-acylglycerol-LD-PC pool + H2O → glycerol + H+ + fatty acid pool in the cytosol. MAR00680 (EC 3.1.1.23), encoded by MGLL or ABHD12 or ABHD6. PMID 15272052, 8526865, 889853, 9341166. Closed in the default model.
- 1,2-diacylglycerol-LD-PE pool + H2O → 1-acylglycerol-LD-PE pool + H+ + fatty acid pool in the cytosol. MAR00670 (EC 3.1.1.3), encoded by PNPLA4 or LIPE or PNPLA3 or LIPG or AADAC or DAGLA or DAGLB or LIPC or CEL or PNLIP or PNPLA2 or LIPF or PNLIPRP1 or PNLIPRP3 or PNLIPRP2. PMID 11812220, 15224187.
- 1-acylglycerol-LD-PE pool + H2O → glycerol + H+ + fatty acid pool in the cytosol. MAR00681 (EC 3.1.1.23), encoded by MGLL or ABHD12 or ABHD6. PMID 15272052, 8526865, 889853, 9341166. Closed in the default model.
- 1,2-diacylglycerol-LD-PS pool + H2O → 1-acylglycerol-LD-PS pool + H+ + fatty acid pool in the cytosol. MAR00671 (EC 3.1.1.3), encoded by PNPLA4 or LIPE or PNPLA3 or LIPG or AADAC or DAGLA or DAGLB or LIPC or CEL or PNLIP or PNPLA2 or LIPF or PNLIPRP1 or PNLIPRP3 or PNLIPRP2. PMID 11812220, 15224187.
- 1-acylglycerol-LD-PS pool + H2O → glycerol + H+ + fatty acid pool in the cytosol. MAR00682 (EC 3.1.1.23), encoded by MGLL or ABHD12 or ABHD6. PMID 15272052, 8526865, 889853, 9341166. Closed in the default model.
- 1,2-diacylglycerol-LD-SM pool + H2O → 1-acylglycerol-LD-SM pool + H+ + fatty acid pool in the cytosol. MAR00672 (EC 3.1.1.3), encoded by PNPLA4 or LIPE or PNPLA3 or LIPG or AADAC or DAGLA or DAGLB or LIPC or CEL or PNLIP or PNPLA2 or LIPF or PNLIPRP1 or PNLIPRP3 or PNLIPRP2. PMID 11812220, 15224187.
- 1-acylglycerol-LD-SM pool + H2O → glycerol + H+ + fatty acid pool in the cytosol. MAR00684 (EC 3.1.1.23), encoded by MGLL or ABHD12 or ABHD6. PMID 15272052, 8526865, 889853, 9341166. Closed in the default model.
- DHAP + acyl-CoA pool → acylglycerone-phosphate + CoA in the cytosol. MAR07588 (EC 2.3.1.42), encoded by GNPAT. Closed in the default model.
- 1,2-diacylglycerol-LD-TAG pool + ATP → ADP + H+ + phosphatidate-LD-TAG pool in the cytosol. MAR00604 (EC 2.7.1.107), encoded by DGKG or DGKA or DGKD or DGKH or DGKB or DGKQ or DGKZ or DGKE or DGKI or DGKK. Closed in the default model.
- 1,2-diacylglycerol-LD-TAG pool + acyl-CoA pool → CoA + TAG-LD pool in the cytosol. MAR00605 (EC 2.3.1.20, 2.3.1.22), encoded by DGAT2 or MOGAT3 or MOGAT1 or MOGAT2 or DGAT1. PMID 9789033. Closed in the default model.
- H2O + TAG-LD pool → 1,2-diacylglycerol-LD-TAG pool + H+ + fatty acid pool in the cytosol. MAR00665 (EC 3.1.1.3), encoded by PNPLA4 or LIPE or PNPLA3 or LIPG or AADAC or DAGLA or DAGLB or LIPC or CEL or PNLIP or PNPLA2 or LIPF or PNLIPRP1 or PNLIPRP3 or PNLIPRP2. PMID 11812220, 15224187. Closed in the default model.
- 1,2-diacylglycerol-LD-TAG pool + H2O → 1-acylglycerol-LD-TG1 pool + H+ + fatty acid pool in the cytosol. MAR00667 (EC 3.1.1.3), encoded by PNPLA4 or LIPE or PNPLA3 or LIPG or AADAC or DAGLA or DAGLB or LIPC or CEL or PNLIP or PNPLA2 or LIPF or PNLIPRP1 or PNLIPRP3 or PNLIPRP2. PMID 11812220, 15224187.
- 1-acylglycerol-LD-TG1 pool + H2O → glycerol + H+ + fatty acid pool in the cytosol. MAR00679 (EC 3.1.1.23), encoded by MGLL or ABHD12 or ABHD6. PMID 15272052, 8526865, 889853, 9341166. Closed in the default model.

Genes: MGLL, ABHD12, SDC1, HSPG2, ABHD6, LPL, GPIHBP1, PNPLA4, LIPE, PNPLA3, LIPG, AADAC, DAGLA, DAGLB, LIPC, CEL, PNLIP, PNPLA2, LIPF, PNLIPRP1, PNLIPRP3, PNLIPRP2, GPD2, DGKG, DGKA, DGKD, DGKH, DGKB, DGKQ, DGKZ, DGKE, DGKI, DGKK, DGAT2, MOGAT3, MOGAT1, MOGAT2, DGAT1, GNPAT